One subsystem of AGORA2 Salmonella enterica subsp enterica serovar Anatum str 06 0532, a genome-scale metabolic model of Salmonella enterica subsp enterica serovar Anatum str 06 0532, version 2.01: 46 reactions and 70 genes.

- 1-Pyrroline-4-hydroxy-2-carboxylate + H2O + H+ <=> 2,5-Dioxopentanoate + Ammonium in the cytosol. 1-Pyrroline-4-hydroxy-2-carboxylate aminohydrolase (decyclizing) (EC 3.5.4.22), encoded by L089_RS0113295. MetaNetX MNXR93752.
- 5-Deoxyadenosine + H2O => 5-deoxyribose + Adenine in the cytosol. 5-deoxyadenosine nuclosidase, no gene assigned.
- N(2)-acetyl-L-ornithine + 2-Oxoglutarate <=> 2-acetamido-5-oxopentanoate + L-glutamate in the cytosol. acetylornithine transaminase (EC 2.6.1.11), encoded by 1328326.3.404_7.peg. MetaNetX MNXR30610.
- ATP + L-glutamate => ADP + L-Glutamate 5-phosphate in the cytosol. glutamate 5-kinase (EC 2.7.2.11), encoded by 1328326.3.2559.peg. MetaNetX MNXR32778.
- L-Glutamate 5-phosphate + H+ + NADPH <=> L-Glutamate 5-semialdehyde + NADP+ + phosphate in the cytosol. Glutamate-5-semialdehyde dehydrogenase, reversible (EC 1.2.1.41), encoded by 1328326.3.2560.peg. MetaNetX MNXR2454.
- N(2)-acetyl-L-ornithine + L-glutamate <=> N-acetyl-L-glutamate(2-) + Ornithine in the cytosol. ornithine transacetylase (EC 2.3.1.35), encoded by 1328326.3.403.peg. MetaNetX MNXR32051.
- N-acetyl-L-glutamate(2-) + ATP => N-acetyl-L-gamma-glutamyl phosphate(3-) + ADP in the cytosol. acetylglutamate kinase (EC 2.7.2.8), encoded by (L089_RS0102055 or WP_001068656.1) or (WP_001068656.1 or L089_RS0102055). MetaNetX MNXR382.
- 4-Aminobutanoate + L-arginine <=> 4-Guanidinobutanoate + Ornithine in the cytosol. L-Arginine:glycine amidinotransferase, encoded by WP_000130175.1 or L089_RS0102025 or L089_RS0104350 or L089_RS0115255.
- 4-Guanidinobutanoate + H2O <=> 4-Aminobutanoate + Urea in the cytosol. 4-Guanidinobutanoate amidinohydrolase, encoded by L089_RS0106140 or WP_023243676.1.
- S-Adenosyl-L-methionine + H+ => S-Adenosylmethioninamine + CO2 in the cytosol. Adenosylmethionine Decarboxylase (EC 4.1.1.50), encoded by L089_RS0108265. Rhea 15984; KEGG R00178; MetaNetX MNXR95455.
- Allophanate + H2O + 3 H+ => 2 CO2 + 2 Ammonium in the cytosol. allophanate hydrolase (EC 3.5.1.54), encoded by L089_RS0109575 and L089_RS0109580. MetaNetX MNXR81667.
- 4-Guanidinobutanamide + H2O => 4-Guanidinobutanoate + Ammonium in the cytosol. amidase (EC 3.5.1.4), encoded by L089_RS0112735. MetaNetX MNXR81677.
- H2O + 2-Phenylacetamide => Ammonium + phenylacetate in the cytosol. amidase (EC 3.5.1.4), encoded by L089_RS0112735. MetaNetX MNXR81678.
- Acetamide + H2O => Acetate + Ammonium in the cytosol. amidase (EC 3.5.1.4), encoded by L089_RS0112735. MetaNetX MNXR81680.
- Acrylamide + H2O => acrylate + Ammonium in the cytosol. amidase (EC 3.5.1.4), encoded by L089_RS0112735. MetaNetX MNXR81681.
- L-arginine + H2O => L-citrulline + Ammonium in the cytosol. Arginine deiminase (EC 3.5.3.6), encoded by (L089_RS0105125 or WP_000410846.1) or (WP_000410846.1 or L089_RS0105125). MetaNetX MNXR81722.
- L-arginine + H+ => agmatinium(2+) + CO2 in the cytosol. arginine decarboxylase (EC 4.1.1.19), encoded by L089_RS0100755 or L089_RS0122040 or (WP_001278580.1 or WP_000978690.1). MetaNetX MNXR778.
- agmatinium(2+) + H2O => Putrescine + Urea in the cytosol. agmatinase (EC 3.5.3.11), encoded by L089_RS0121995 or WP_024155638.1. MetaNetX MNXR558.
- Putrescine + Spermidine <=> trimethylenediaminium + Homospermidine in the cytosol. Spermidine:putrescine 4-aminobutyltransferase, encoded by L089_RS0101975 or WP_000197213.1 or L089_RS0111550.
- 2 Putrescine <=> Homospermidine + Ammonium in the cytosol. Putrescine:putrescine 4-aminobutyltransferase (ammonia-forming), encoded by L089_RS0111550 or WP_000197213.1 or L089_RS0101975.
- 2-Oxoglutarate + Putrescine => 4-Aminobutanal + L-glutamate in the cytosol. Putrescine Transaminase (EC 2.6.1.29), encoded by L089_RS0122705 or WP_000581214.1. MetaNetX MNXR32288.
- L-arginine <=> D-arginine in the cytosol. Arginine racemase, encoded by L089_RS0106725 or L089_RS0101395.
- L-arginine + Succinyl-CoA => CoA + H+ + N2-Succinyl-L-arginine in the cytosol. Arginine succinyltransferase (EC 2.3.1.109), encoded by L089_RS0119450 or WP_001263889.1. MetaNetX MNXR879.
- 2 H2O + 2 H+ + N2-Succinyl-L-arginine => CO2 + 2 Ammonium + N2-Succinyl-L-ornithine in the cytosol. Succinylarginine dihydrolase (EC 2.6.1.69), encoded by (L089_RS0119460 or WP_000123949.1) or (L089_RS0105125 or WP_000410846.1). MetaNetX MNXR84149.
- 2-Oxoglutarate + N2-Succinyl-L-ornithine => L-glutamate + N2-Succinyl-L-glutamate 5-semialdehyde in the cytosol. Succinylornithine transaminase (EC 2.6.1.81), encoded by L089_RS0119445. MetaNetX MNXR32423.
- H2O + NAD+ + N2-Succinyl-L-glutamate 5-semialdehyde => 2 H+ + NADH + N2-Succinyl-L-glutamate in the cytosol. Succinylglutamic semialdehyde dehydrogenase (EC 1.2.1.71), encoded by L089_RS0119455. MetaNetX MNXR4831.
- H2O + N2-Succinyl-L-glutamate => L-glutamate + Succinate in the cytosol. Succinylglutamate desuccinylase (EC 3.5.1.96), encoded by (WP_023233851.1 or L089_RS0119465) or (WP_023233851.1 or L089_RS0119465). MetaNetX MNXR32394.
- ATP + CO2 + Ammonium <=> ADP + Carbamoyl phosphate + 2 H+ in the cytosol. Carbamate kinase (EC 2.7.2.2), encoded by WP_000855337.1 or L089_RS0105130 or WP_000428751.1 or L089_RS0113870. MetaNetX MNXR81878.
- N(2)-acetyl-L-ornithine + Carbamoyl phosphate => N-Acetyl-L-citrulline + phosphate in the cytosol. N-acetylornithine carbamoyltransferase (EC 2.1.3.9), encoded by L089_RS0121985 or WP_000087326.1 or WP_024155637.1 or L089_RS0115260 or WP_000593034.1. MetaNetX MNXR8742.
- creatinine + H2O + H+ <=> N-Methylhydantoin + Ammonium in the cytosol. Creatinine iminohydrolase, encoded by L089_RS0116785 or WP_001176284.1.
- 1,5-Diaminopentane + H2O + O2 => 5-Aminopentanal + Hydrogen peroxide + Ammonium in the cytosol. Diamine oxidase, encoded by WP_001094307.1.
- 2-Oxoglutarate + erythro-4-hydroxy-L-glutamate(1-) => 4-hydroxy-2-oxoglutarate(2-) + L-glutamate in the cytosol. L-Erythro-4-Hydroxyglutamate:2-Oxoglutarate Aminotransferase (EC 2.6.1.1), encoded by WP_000462653.1 or L089_RS0118085. MetaNetX MNXR33771.
- 4-hydroxy-2-oxoglutarate(2-) <=> glyoxylate + Pyruvate in the cytosol. 2-dehydro-3-deoxy-phosphogluconate aldolase (EC 4.1.2.14), encoded by ((L089_RS0110820 or L089_RS0105230 or L089_RS0115835) and L089_RS0115835) or (L089_RS0110820 or L089_RS0105230 or L089_RS0115835). MetaNetX MNXR1487.
- gamma-glutamyl-gamma-butyraldehyde + H2O + NADP+ <=> gamma-glutamyl-gamma aminobutyric acid + 2 H+ + NADPH in the cytosol. gamma-glutamyl-gamma aminobutyric acid dehydrogenase (EC 1.2.1.-), encoded by WP_001289138.1 or WP_000799937.1 or L089_RS0111985. MetaNetX MNXR2598.
- gamma-glutamyl-gamma-butyraldehyde + H2O + NAD+ <=> gamma-glutamyl-gamma aminobutyric acid + 2 H+ + NADH in the cytosol. Gamma-glutamyl-gamma aminobutyric acid dehydrogenase, NAD (EC 1.2.1.-), encoded by WP_001289138.1 or L089_RS0111985 or WP_000799937.1. MetaNetX MNXR85589.
- S-Adenosyl-L-methionine + [Myeline basic protein] L-arginine <=> S-Adenosyl-L-homocysteine + H+ + [Myeline basic protein] N(omega)-methyl-L-arginine in the cytosol. S-Adenosyl-L-methionine:[myelin-basic-protein]-arginine N-omega methyltransferase, encoded by WP_000095978.1.
- H2O + N-methylputrescinium(2+) + O2 => 4-Methylaminobutanal + Hydrogen peroxide + Ammonium in the cytosol. N-Methylputrescine Hydrolase, encoded by WP_001094307.1.
- 5-Methylthioadenosine + H2O => 5-Methylthio-D-ribose + Adenine in the cytosol. methylthioadenosine nucleosidase (EC 3.2.2.16), encoded by L089_RS0108055 and L089_RS0108055. MetaNetX MNXR3638.
- NADP+ + L-proline <=> 1-Pyrroline-5-carboxylate + 2 H+ + NADPH in the cytosol. L-ProlineNADP+ 5-oxidoreductase (EC 1.5.1.2), encoded by WP_000412193.1 or L089_RS0113140. MetaNetX MNXR7299.
- NAD+ + L-proline => 1-Pyrroline-5-carboxylate + 2 H+ + NADH in the cytosol. L-ProlineNAD+ 5-Oxidoreductase (EC 1.5.1.2, 1.5.99.8), encoded by WP_000412193.1 or L089_RS0113140. Rhea 14108; KEGG R01248; MetaNetX MNXR102303.
- FAD + L-proline => 1-Pyrroline-5-carboxylate + FADH2 + H+ in the cytosol. Proline Dehydrogenase (EC 1.5.-.-, 1.5.99.8), encoded by L089_RS0118465 or L089_RS0114800. KEGG R10507; MetaNetX MNXR103187.
- trans-4-hydroxy-L-proline + FAD <=> L-1-Pyrroline-3-hydroxy-5-carboxylate + FADH2 + H+ in the cytosol. Proline dehydrogenase (trans-4-Hydroxy-L-proline) (EC 1.5.99.8), encoded by L089_RS0118465 or L089_RS0114800. MetaNetX MNXR85051.
- Glutathionylspermidine + H2O => Reduced glutathione + Spermidine in the cytosol. Glutathionylspermidine amidase (EC 3.5.1.78), encoded by L089_RS0122305. MetaNetX MNXR2822.
- ATP + Reduced glutathione + Spermidine => ADP + Glutathionylspermidine + H+ + phosphate in the cytosol. Glutathionylspermidine synthetase (EC 6.3.1.8), encoded by L089_RS0122305 or WP_000442833.1. MetaNetX MNXR2823.
- Acetyl-CoA + Spermidine => N(1)-acetylspermidinium(2+) + CoA + H+ in the cytosol. Spermidine acetyltransferase (EC 2.3.1.57), encoded by WP_000199997.1 or L089_RS0117890. MetaNetX MNXR104491.
- Acetyl-CoA + Spermidine => CoA + H+ + N(8)-acetylspermidinium(2+) in the cytosol. Spermidine acetyltransferase (N8) (EC 2.3.1.57, 2.6.1.29), encoded by L089_RS0117890 or WP_000199997.1. MetaNetX MNXR104492.

Subsystem: Arginine and proline metabolism